One subsystem of 1323.0 (lanl/friendlyNets), a genome-scale metabolic model of Faecalicoccus pleomorphus: 10 reactions and 10 genes.
The model file names no subsystems; reactions are grouped by the subsystem or pathway that their identifiers have in BiGG, VMH, KEGG or MetaCyc, so a group may be only a fragment of its pathway.

1. Shikimate:NADP+ 3-oxidoreductase, EC 1.1.1.25, 1.1.1.282
   Shikimate + NADP <-> 3-Dehydroshikimate + NADPH + H+  (cytosol)
   Genes: WP_117446225.1

2. Phosphoenolpyruvate:3-phosphoshikimate 5-O-(1-carboxyvinyl)-transferase, EC 2.5.1.19
   3-phosphoshikimate + Phosphoenolpyruvate <-> Phosphate + 5-O--1-Carboxyvinyl-3-phosphoshikimate  (cytosol)
   Genes: WP_117445979.1

3. 5-O-(1-Carboxyvinyl)-3-phosphoshikimate phosphate-lyase (chorismate-forming), EC 4.2.3.5
   5-O--1-Carboxyvinyl-3-phosphoshikimate -> Phosphate + Chorismate  (cytosol)
   Genes: WP_117445978.1

4. Chorismate pyruvatemutase, EC 5.4.99.5
   Chorismate -> Prephenate  (cytosol)
   Genes: WP_117447099.1 or WP_117447099.1

5. Prephenate:NAD+ oxidoreductase(decarboxylating), EC 1.3.1.12
   Prephenate + NAD -> p-hydroxyphenylpyruvate + NADH + CO2  (cytosol)
   Genes: WP_117445979.1 or WP_117445980.1

6. Prephenate:NADP+ oxidoreductase(decarboxylating), EC 1.3.1.13
   NADP + Prephenate -> NADPH + CO2 + p-hydroxyphenylpyruvate  (cytosol)
   Genes: WP_117445980.1

7. prephenate hydro-lyase (decarboxylating; phenylpyruvate-forming), EC 4.2.1.51, 4.2.1.91
   H+ + Prephenate -> Phenylpyruvate + H2O + CO2  (cytosol)
   Genes: WP_117447099.1 or WP_117447099.1

8. Phosphoenolpyruvate:D-erythrose-4-phosphate C-(1-carboxyvinyl)transferase (phosphate hydrolysing, 2-carboxy-2-oxoethyl-forming), EC 2.5.1.54, 4.1.2.15
   H2O + Phosphoenolpyruvate + D-Erythrose4-phosphate -> Phosphate + DAHP  (cytosol)
   Genes: WP_117446226.1 or WP_117445915.1

9. 2-Dehydro-3-deoxy-D-arabino-heptonate 7-phosphate phosphate-lyase (cyclyzing), EC 4.2.3.4
   DAHP -> 5-Dehydroquinate + Phosphate  (cytosol)
   Genes: WP_117445441.1 or WP_117445977.1

10. 3-Dehydroquinate hydro-lyase, EC 4.2.1.10
   5-Dehydroquinate -> H2O + 3-Dehydroshikimate  (cytosol)
   Genes: WP_117446224.1

Genes: WP_117445979.1, WP_117445980.1, WP_117445441.1, WP_117445977.1, WP_117447099.1, WP_117446225.1, WP_117445978.1, WP_117446224.1, WP_117446226.1, WP_117445915.1

Subsystem: Phenylalanine, tyrosine and tryptophan biosynthesis